Pathway: Biosynthesis of unsaturated fatty acids - Alteromonas mediterranea U4
KEGG pathway amal01040
Organism: Alteromonas mediterranea U4 (Prokaryotes > Bacteria > other Gammaproteobacteria > Alteromonas)
Derived from the reference map by orthology, which does not show that the pathway is active here.
Class: Metabolism > Lipid metabolism

Reactions:
  Palmitoyl-CoA => Hexadecanoic acid. Palmitoyl-CoA + H2O <=> CoA + Hexadecanoic acid (R01274, EC 3.1.2.2, 3.1.2.20, 3.1.2.-). Catalysed by acyl-CoA thioesterase I: I607_06525; acyl-CoA thioesterase II: I607_09655.
  Stearoyl-CoA => Oleoyl-CoA. Stearoyl-CoA + 2 Ferrocytochrome b5 + Oxygen + 2 H+ <=> Oleoyl-CoA + 2 Ferricytochrome b5 + 2 H2O (R02222, EC 1.14.19.1). Catalysed by stearoyl-CoA desaturase (Delta-9 desaturase): I607_15960.
  Links Stearoyl-CoA and Oleoyl-CoA. Stearoyl-CoA + NADPH + H+ + Oxygen <=> Oleoyl-CoA + NADP+ + 2 H2O (R12048, EC 1.14.19.-). Catalysed by NADPH-dependent stearoyl-CoA 9-desaturase: I607_05595; stearoyl-CoA 9-desaturase NADPH oxidoreductase: I607_05600.
  Palmitoyl-CoA => Palmitoleoyl-CoA. Palmitoyl-CoA + 2 Ferrocytochrome b5 + Oxygen + 2 H+ <=> Palmitoleoyl-CoA + 2 Ferricytochrome b5 + 2 H2O (R12173, EC 1.14.19.1). Catalysed by stearoyl-CoA desaturase (Delta-9 desaturase): I607_15960.
